Reactions with no subsystem in Cylindrospermopsis raciborskii (part 1 of 3)
Subsystem of Cylindrospermopsis_raciborskii_CS-505_net_KBase_model (jackmeersman/ComputationalBiologyResearch), a genome-scale metabolic model of Cylindrospermopsis raciborskii. It holds 347 reactions and 287 genes.

- NADPH + H+ + Ubiquinone-8 => NADP + Ubiquinol-8 in the cytosol_0. quinone reductase (EC 1.6.5.2, 1.6.99.6), encoded by (kb|g.2127.peg.534 or kb|g.2127.peg.230) and (kb|g.2127.peg.2015).
- S-Adenosyl-L-methionine + S + Dethiobiotin => L-Methionine + H+ + BIOT + 5'-Deoxyadenosine in the cytosol_0. Biotin synthase (EC 2.8.1.6), encoded by kb|g.2127.peg.1598.
- H2O + Gly-Met <=> Glycine + L-Methionine in the cytosol_0. aminopeptidase (EC 3.4.13.18), encoded by ((kb|g.2127.peg.1797 or kb|g.2127.peg.2213)) or ((kb|g.2127.peg.1895)) or ((kb|g.2127.peg.512)) or ((kb|g.2127.peg.512)).
- H2O + gly-asp-L <=> Glycine + L-Aspartate in the cytosol_0. aminopeptidase (EC 3.4.13.18), encoded by ((kb|g.2127.peg.2213 or kb|g.2127.peg.1797)) or ((kb|g.2127.peg.1895)) or ((kb|g.2127.peg.512)) or ((kb|g.2127.peg.512)).
- H2O + Gly-Phe <=> Glycine + L-Phenylalanine in the cytosol_0. Gly-Phe aminopeptidase (EC 3.4.11.2), encoded by ((kb|g.2127.peg.2213 or kb|g.2127.peg.1797)) or ((kb|g.2127.peg.1895)) or ((kb|g.2127.peg.512)) or ((kb|g.2127.peg.512)).
- H2O + L-alanylglycine <=> Glycine + L-Alanine in the cytosol_0. aminopeptidase (EC 3.4.13.18), encoded by ((kb|g.2127.peg.2213 or kb|g.2127.peg.1797)) or ((kb|g.2127.peg.1895)) or ((kb|g.2127.peg.512)) or ((kb|g.2127.peg.512)).
- H2O + Gly-Tyr <=> Glycine + L-Tyrosine in the cytosol_0. Gly-Try aminopeptidase (EC 3.4.11.2), encoded by ((kb|g.2127.peg.2213 or kb|g.2127.peg.1797)) or ((kb|g.2127.peg.1895)) or ((kb|g.2127.peg.512)) or ((kb|g.2127.peg.512)).
- H2O + Gly-Gln <=> Glycine + L-Glutamine in the cytosol_0. aminopeptidase (EC 3.4.13.18), encoded by ((kb|g.2127.peg.2213 or kb|g.2127.peg.1797)) or ((kb|g.2127.peg.1895)) or ((kb|g.2127.peg.512)) or ((kb|g.2127.peg.512)).
- H2O + Gly-Cys <=> Glycine + L-Cysteine in the cytosol_0. Gly-Cys aminopeptidase (EC 3.4.11.2), encoded by ((kb|g.2127.peg.2213 or kb|g.2127.peg.1797)) or ((kb|g.2127.peg.1895)) or ((kb|g.2127.peg.512)) or ((kb|g.2127.peg.512)).
- H2O + gly-glu-L <=> L-Glutamate + Glycine in the cytosol_0. methionyl aminopeptidase, encoded by ((kb|g.2127.peg.1797 or kb|g.2127.peg.2213)) or ((kb|g.2127.peg.1895)) or ((kb|g.2127.peg.512)) or ((kb|g.2127.peg.512)).
- ATP + L-Glutamate + 10-Formyltetrahydrofolate => ADP + Phosphate + H+ + 10-Formyl-THF-L-glutamate in the cytosol_0. 10-Formyltetrahydrofolate:L-glutamate ligase (ADP-forming) (EC 6.3.2.12, 6.3.2.17), encoded by (kb|g.2127.peg.3306) and (kb|g.2127.peg.3306).
- H2O + ala-L-glu-L <=> L-Glutamate + L-Alanine in the cytosol_0. methionyl aminopeptidase, encoded by ((kb|g.2127.peg.2213 or kb|g.2127.peg.1797)) or ((kb|g.2127.peg.1895)) or ((kb|g.2127.peg.512)) or ((kb|g.2127.peg.512)).
- 2-Oxoglutarate + 4-Hydroxy-L-glutamate <=> L-Glutamate + 4-Hydroxy-2-oxoglutarate in the cytosol_0. 4-Hydroxy-L-glutamate:2-oxoglutarate aminotransferase (EC 2.6.1.23), encoded by kb|g.2127.peg.41 or kb|g.2127.peg.1599 or kb|g.2127.peg.11.
- ATP + L-Glutamate + H+ <=> ADP + L-Glutamyl 1-phosphate in the cytosol_0. ATP:L-glutamate 1-phosphotransferase (EC 2.7.2.13), encoded by kb|g.2127.peg.2550.
- 0.0128929 dCTP + 0.285438 L-Lysine + 0.00309647 fe3 + 0.010648 Diisoheptadecanoylphosphatidylglycerol + 35.5403 H2O + 0.00309647 Sulfate + 0.200831 L-Asparagine + 0.50987 Glycine + 0.375389 L-Leucine + 0.00309647 Pyridoxal phosphate + 0.0761465 L-Cysteine + 0.00309647 Zn2+ + 0.00309647 NADP + RNA transcription + 0.200831 L-Aspartate + 0.010648 Anteisoheptadecanoylcardiolipin (B. subtilis) + 0.010648 Diisoheptadecanoylphosphatidylethanolamine + 0.00309647 FAD + 0.010648 Phosphatidylglycerol dioctadecanoyl + 0.211073 L-Threonine + 0.0908319 UTP + 0.00309647 TPP + 0.00309647 Fe2+ + 0.00309647 10-Formyltetrahydrofolate + 0.00309647 K+ + 0.0191517 dATP + 0.0472019 L-Tryptophan + 0.0128929 dGTP + 0.00309647 Ubiquinone-8 + 0.010648 Dianteisoheptadecanoylphosphatidylethanolamine + 0.00309647 ACP + 0.0250106 Bactoprenyl diphosphate + 0.179456 L-Serine + 0.184355 L-Proline + 0.00309647 S-Adenosyl-L-methionine + 0.010648 phosphatidylethanolamine dioctadecanoyl + 0.00309647 Menaquinone 8 + 0.010648 Dianteisoheptadecanoylphosphatidylglycerol + 0.00309647 GSH + 0.154519 L-Phenylalanine + 0.00309647 CoA + 0.00309647 NAD + 0.246697 L-Arginine + 0.010648 Stearoylcardiolipin (B. subtilis) + 0.00309647 Calomide + 0.00309647 Spermidine + 0.00309647 Mg + 0.00309647 Cu2+ + 0.127801 L-Methionine + Protein biosynthesis + 0.120677 L-Tyrosine + 0.00309647 Heme + 0.241799 L-Isoleucine + 0.219088 L-Glutamate + 0.352233 L-Valine + 0.010648 Isoheptadecanoylcardiolipin (B. subtilis) + 0.00309647 Cl- + 0.00309647 5-Methyltetrahydrofolate + 0.00309647 Tetrahydrofolate + 0.427934 L-Alanine + 0.0792636 L-Histidine + 0.0250106 core oligosaccharide lipid A + 0.0250106 Peptidoglycan polymer (n subunits) + 0.00309647 Co2+ + 0.00309647 Ca2+ + 0.135407 GTP + 0.00309647 Mn2+ + DNA replication + 0.219088 L-Glutamine + 0.0841036 CTP + 0.00309647 Siroheme + 0.0191517 TTP + 0.00309647 Riboflavin + 0.00309647 2-Demethylmenaquinone 8 + 40.1102 ATP + 0.00309647 Putrescine => 39.9969 Phosphate + 40 H+ + 0.00309647 Dimethylbenzimidazole + 0.484607 PPi + 0.00309647 Cobinamide + Biomass + 0.00309647 apo-ACP + 0.0250106 Peptidoglycan polymer (n-1 subunits) + 40 ADP in the cytosol_0. GramNegativeBiomass auto biomass, no gene assigned.
- Prenol-45n teichoic acid-glucose substituted + Peptidoglycan polymer (n-1 subunits) <=> H+ + Undecaprenylphosphate + glycerol teichoic acid (n=45), linked, glucose substituted in the cytosol_0. Teichoic acid (glucose substituted) export (EC 3.6.3.40), encoded by kb|g.2127.peg.2080.
- Prenol-45n teichoic acid + Peptidoglycan polymer (n-1 subunits) <=> H+ + Undecaprenylphosphate + glycerol teichoic acid (n=45), linked, unsubstituted in the cytosol_0. Teichoic acid (unsubstituted) export (EC 3.6.3.40), encoded by kb|g.2127.peg.2080.
- Prenol-45n teichoic acid-alanine substituted + Peptidoglycan polymer (n-1 subunits) <=> H+ + Undecaprenylphosphate + glycerol teichoic acid (n=45), linked, D-ala substituted in the cytosol_0. Teichoic acid (D-alanine substituted) export (EC 3.6.3.40), encoded by kb|g.2127.peg.2080.
- Undecaprenyl-diphospho-N-acetylmuramoyl--N-acetylglucosamine-L-ala-D-glu-meso-2-6-diaminopimeloyl-D-ala-D-ala + Peptidoglycan polymer (n-1 subunits) <=> Bactoprenyl diphosphate + Peptidoglycan polymer (n subunits) in the cytosol_0. Peptidoglycan subunit synthesis, encoded by kb|g.2127.peg.2949 or kb|g.2127.peg.2531 or kb|g.2127.peg.3147.
- H2O + ala-L-Thr-L <=> L-Alanine + L-Threonine in the cytosol_0. methionyl aminopeptidase, encoded by ((kb|g.2127.peg.2213 or kb|g.2127.peg.1797)) or ((kb|g.2127.peg.1895)) or ((kb|g.2127.peg.512)) or ((kb|g.2127.peg.512)).
- H2O + Ala-Gln <=> L-Alanine + L-Glutamine in the cytosol_0. aminopeptidase (EC 3.4.13.18), encoded by ((kb|g.2127.peg.2213 or kb|g.2127.peg.1797)) or ((kb|g.2127.peg.1895)) or ((kb|g.2127.peg.512)) or ((kb|g.2127.peg.512)).
- H2O + ala-L-asp-L <=> L-Alanine + L-Aspartate in the cytosol_0. aminopeptidase (EC 3.4.13.18), encoded by ((kb|g.2127.peg.2213 or kb|g.2127.peg.1797)) or ((kb|g.2127.peg.1895)) or ((kb|g.2127.peg.512)) or ((kb|g.2127.peg.512)).
- H2O + Ala-His <=> L-Alanine + L-Histidine in the cytosol_0. aminopeptidase (EC 3.4.13.18), encoded by ((kb|g.2127.peg.1797 or kb|g.2127.peg.2213)) or ((kb|g.2127.peg.1895)) or ((kb|g.2127.peg.512)) or ((kb|g.2127.peg.512)).
- H2O + H+ + met-L-ala-L <=> L-Alanine + L-Methionine in the cytosol_0. methionyl aminopeptidase, encoded by ((kb|g.2127.peg.1797 or kb|g.2127.peg.2213)) or ((kb|g.2127.peg.1895)) or ((kb|g.2127.peg.512)) or ((kb|g.2127.peg.512)).
- H2O + 2 NAD + L-Histidinol <=> 2 NADH + 3 H+ + L-Histidine in the cytosol_0. L-Histidinol:NAD+ oxidoreductase (EC 1.1.1.23), encoded by kb|g.2127.peg.1263 or kb|g.2127.peg.1399.
- H2O + Gly-Leu <=> Glycine + L-Leucine in the cytosol_0. Gly-Leu aminopeptidase (EC 3.4.11.2), encoded by ((kb|g.2127.peg.2213 or kb|g.2127.peg.1797)) or ((kb|g.2127.peg.1895)) or ((kb|g.2127.peg.512)) or ((kb|g.2127.peg.512)).
- H2O + Glycodeoxycholate <=> Glycine + Deoxycholate in the cytosol_0. Glycodeoxycholate amidohydrolase (EC 3.5.1.24), encoded by kb|g.2127.peg.770 or kb|g.2127.peg.3057 or kb|g.2127.peg.3720 or kb|g.2127.peg.2378.
- H2O + gly-asn-L <=> Glycine + L-Asparagine in the cytosol_0. methionyl aminopeptidase, encoded by ((kb|g.2127.peg.1797 or kb|g.2127.peg.2213)) or ((kb|g.2127.peg.1895)) or ((kb|g.2127.peg.512)) or ((kb|g.2127.peg.512)).
- H2O + Taurodeoxycholate <=> Taurine + Deoxycholate in the cytosol_0. Taurodeoxycholate amidohydrolase (EC 3.5.1.24), encoded by kb|g.2127.peg.2378 or kb|g.2127.peg.3720 or kb|g.2127.peg.3057 or kb|g.2127.peg.770.
- O2 + Taurine + FMNH2 => H2O + FMN + H+ + Sulfite + Aminoacetaldehyde in the cytosol_0. FMN-dependent monooxygenase (taurine) (EC 1.14.14.5), encoded by kb|g.2127.peg.1497.
- 3 H2O + H2S + 3 Oxidizedferredoxin <=> 6 H+ + Sulfite + 3 Reducedferredoxin in the cytosol_0. sulphite reductase (EC 1.8.7.1), encoded by kb|g.2127.peg.432.
- CO2 + Acetyl-CoA + H+ + Reducedferredoxin <=> CoA + Pyruvate + Oxidizedferredoxin in the cytosol_0. pyruvate ferredoxin oxidoreductase (EC 1.2.7.1), encoded by kb|g.2127.peg.948 or kb|g.2127.peg.2036.
- TPP + ALCTT <=> Pyruvate + 2-Hydroxyethyl-ThPP in the cytosol_0. 2-Acetolactate pyruvate-lyase (carboxylating) (EC 2.2.1.6), encoded by (kb|g.2127.peg.1788) and (kb|g.2127.peg.323).
- D-Arabinose + Pyruvate => KDO in the cytosol_0. 3 deoxy D manno octulosonate D arabinose lyase pyruvate forming (EC 4.1.2.23), encoded by unknown gene.
- 2-Oxobutyrate + 2-Hydroxyethyl-ThPP <=> TPP + 2-Aceto-2-hydroxybutanoate in the cytosol_0. (S)-2-Aceto-2-hydroxybutanoate pyruvate-lyase (carboxylating) (EC 2.2.1.6), encoded by (kb|g.2127.peg.323) and (kb|g.2127.peg.1788).
- H2O + NAD + Aminoacetaldehyde => NADH + Glycine + 2 H+ in the cytosol_0. aldehyde dehydrogenase (aminoacetaldehyde, NAD), encoded by kb|g.2127.peg.3730 or kb|g.2127.peg.3556.
- ATP + L-Tyrosine + L-Cysteine + 1-deoxy-D-xylulose5-phosphate => H2O + CO2 + PPi + AMP + L-Alanine + 2 H+ + 4-Methyl-5--2-phosphoethyl-thiazole + 4-Hydroxy-benzylalcohol in the cytosol_0. thiazole phosphate synthesis, encoded by (kb|g.2127.peg.1577 or kb|g.2127.peg.3120 or kb|g.2127.peg.3031) and (kb|g.2127.peg.993) and (kb|g.2127.peg.3542) and (kb|g.2127.peg.736).
- ATP + BIOT + Apo-[propionyl-CoA-carboxylase (ATP-hydrolysing)] <=> PPi + AMP + H+ + Holo-[propionyl-CoA-carboxylase (ATP-hydrolysing)] in the cytosol_0. Biotin:apo-[propionyl-CoA:carbon-dioxide ligase (ADP-forming)] (EC 6.3.4.10), encoded by kb|g.2127.peg.3235.
- Isobutyryl-CoA <=> Butyryl-CoA in the cytosol_0. 2-Methylpropanoyl-CoA CoA-carbonylmutase (EC 5.4.99.13), encoded by kb|g.2127.peg.3589.
- ATP + CoA + fa6 => PPi + AMP + fa6coa in the cytosol_0. FACOAL160(ISO) (EC 6.2.1.3), encoded by kb|g.2127.peg.339 or kb|g.2127.peg.2892 or kb|g.2127.peg.483 or kb|g.2127.peg.672 or kb|g.2127.peg.867 or kb|g.2127.peg.2307.
- fa6coa + 1-isohexadecanoyl-sn-glycerol 3-phosphate => CoA + H+ + 1,2-diisohexadecanoyl-sn-glycerol 3-phosphate in the cytosol_0. isohexadecanoyl-1-acylglycerol-3-phosphate O-acyltransferase (EC 2.3.1.51), encoded by kb|g.2127.peg.3158 or kb|g.2127.peg.3135.
- CTP + 1,2-diisohexadecanoyl-sn-glycerol 3-phosphate <=> PPi + H+ + CDP-1,2-diisohexadecanoylglycerol in the cytosol_0. isohexadecanoyl-phosphatidate cytidylyltransferase (EC 2.7.7.41), encoded by kb|g.2127.peg.3241 or kb|g.2127.peg.912.
- Glycerol-3-phosphate + CDP-1,2-diisohexadecanoylglycerol <=> CMP + Diisohexadecanoylphosphatidylglycerophosphate in the cytosol_0. isohexadecanoyl-CDPdiacylglycerol:sn-glycerol-3-phosphate 3-phosphatidyltransferase (EC 2.7.8.5), encoded by kb|g.2127.peg.2825.
- ATP + 1,2-Diisohexadecanoyl-sn-glycerol <=> ADP + 1,2-diisohexadecanoyl-sn-glycerol 3-phosphate in the cytosol_0. isohexadecanoyl-Diacylglycerol kinase (EC 2.7.1.107), encoded by kb|g.2127.peg.3538.
- Glycerol-3-phosphate + fa6coa => CoA + 1-isohexadecanoyl-sn-glycerol 3-phosphate in the cytosol_0. isohexadecanoyl-glycerol-3-phosphate O-acyltransferase (EC 2.3.1.15), encoded by (kb|g.2127.peg.3068) and (kb|g.2127.peg.2157).
- CoA + 2 H+ + 14-methyl-pentadecanoyl-ACP <=> fa6coa + ACP in the cytosol_0. 14-methyl-pentadecanoyl-ACP:[acyl-carrier-protein] transferase (EC 2.3.1.0), encoded by kb|g.2127.peg.2596 or kb|g.2127.peg.3527 or kb|g.2127.peg.66 or kb|g.2127.peg.622 or kb|g.2127.peg.102.
- CoA + Myristoyl-ACP <=> Myristoyl-CoA + ACP in the cytosol_0. Acyl carrier protein acetyltransferase, encoded by kb|g.2127.peg.3527 or kb|g.2127.peg.2596 or kb|g.2127.peg.66 or kb|g.2127.peg.622 or kb|g.2127.peg.102.
- Glycerol-3-phosphate + Myristoyl-CoA => CoA + 1-tetradecanoyl-sn-glycerol 3-phosphate in the cytosol_0. myristoyl-glycerol-3-phosphate O-acyltransferase (EC 2.3.1.15), encoded by (kb|g.2127.peg.2157) and (kb|g.2127.peg.3068).
- H+ + Myristoyl-ACP + 1-tetradecanoyl-sn-glycerol 3-phosphate => ACP + 1,2-ditetradecanoyl-sn-glycerol 3-phosphate in the cytosol_0. 1-tetradecanoyl-sn-glycerol 3-phosphate O-acyltransferase (n-C14:0) (EC 2.3.1.51), encoded by kb|g.2127.peg.3158 or kb|g.2127.peg.3135.
- CoA + H+ + Octodecanoyl-ACP <=> strcoa + ACP in the cytosol_0. stearyl-ACP:[acyl-carrier-protein] transferase (EC 2.3.1.3), encoded by kb|g.2127.peg.622 or kb|g.2127.peg.66 or kb|g.2127.peg.102 or kb|g.2127.peg.3527 or kb|g.2127.peg.2596.
- H+ + strcoa + 1-octadecanoyl-sn-glycerol 3-phosphate => CoA + 1,2-dioctadecanoyl-sn-glycerol 3-phosphate in the cytosol_0. stearoyl-1-acylglycerol-3-phosphate O-acyltransferase (EC 2.3.1.51), encoded by kb|g.2127.peg.3135 or kb|g.2127.peg.3158.
- CTP + 1,2-dioctadecanoyl-sn-glycerol 3-phosphate <=> PPi + H+ + CDP-1,2-dioctadecanoylglycerol in the cytosol_0. CDP-diacylglycerol synthetase (n-C18:0) (EC 2.7.7.41), encoded by kb|g.2127.peg.912 or kb|g.2127.peg.3241.
- Glycerol-3-phosphate + CDP-1,2-dioctadecanoylglycerol <=> CMP + Phosphatidylglycerophosphate dioctadecanoyl in the cytosol_0. Phosphatidylglycerol synthase (n-C18:0) (EC 2.7.8.5), encoded by kb|g.2127.peg.2825.
- Phosphatidylglycerophosphate dioctadecanoyl + H2O => Phosphatidylglycerol dioctadecanoyl + H+ + Phosphate in the cytosol_0. phosphatidylglycerol phosphate phosphatase (n-C18:0) (EC 3.1.3.27), encoded by unknown gene.
- 2 Phosphatidylglycerol dioctadecanoyl => Stearoylcardiolipin (B. subtilis) + Glycerol in the cytosol_0. stearoyl-cardiolipin synthase, encoded by unknown gene.
- L-Serine + CDP-1,2-dioctadecanoylglycerol => phosphatidylserine dioctadecanoyl + 2 H+ + CMP in the cytosol_0. Phosphatidylserine syntase (n-C18:0) (EC 2.7.8.8), encoded by unknown gene.
- 2 H+ + phosphatidylserine dioctadecanoyl => CO2 + phosphatidylethanolamine dioctadecanoyl in the cytosol_0. Phosphatidylserine decarboxylase (n-C18:0) (EC 4.1.1.65), encoded by unknown gene.
- ATP + 1,2-Diacyl-sn-glycerol dioctadecanoyl <=> ADP + 1,2-dioctadecanoyl-sn-glycerol 3-phosphate in the cytosol_0. diacylglycerol kinase (n-C18:0) (EC 2.7.1.107), encoded by kb|g.2127.peg.3538.
- CoA + 2 H+ + 13-methyl-tetra-decanoyl-ACP <=> fa3coa + ACP in the cytosol_0. 13-methyl-tetra-decanoyl-ACP:[acyl-carrier-protein] transferase (EC 2.3.1.0), encoded by kb|g.2127.peg.102 or kb|g.2127.peg.622 or kb|g.2127.peg.66 or kb|g.2127.peg.2596 or kb|g.2127.peg.3527.
- Glycerol-3-phosphate + fa3coa => CoA + 1-isopentadecanoyl-sn-glycerol 3-phosphate in the cytosol_0. isopentadecanoyl-glycerol-3-phosphate O-acyltransferase (EC 2.3.1.15), encoded by (kb|g.2127.peg.3068) and (kb|g.2127.peg.2157).
- fa3coa + 1-isopentadecanoyl-sn-glycerol 3-phosphate => CoA + H+ + 1,2-diisopentadecanoyl-sn-glycerol 3-phosphate in the cytosol_0. isopentadecanoyl-1-acylglycerol-3-phosphate O-acyltransferase (EC 2.3.1.51), encoded by kb|g.2127.peg.3158 or kb|g.2127.peg.3135.
- ATP + 1,2-Diisopentadecanoyl-sn-glycerol <=> ADP + 1,2-diisopentadecanoyl-sn-glycerol 3-phosphate in the cytosol_0. isopentadecanoyl-Diacylglycerol kinase (EC 2.7.1.107), encoded by kb|g.2127.peg.3538.
- CTP + 1,2-diisopentadecanoyl-sn-glycerol 3-phosphate <=> PPi + H+ + CDP-1,2-diisopentadecanoylglycerol in the cytosol_0. isopentadecanoyl-phosphatidate cytidylyltransferase (EC 2.7.7.41), encoded by kb|g.2127.peg.3241 or kb|g.2127.peg.912.
- Glycerol-3-phosphate + CDP-1,2-diisopentadecanoylglycerol <=> CMP + Diisopentadecanoylphosphatidylglycerophosphate in the cytosol_0. isopentadecanoyl-CDPdiacylglycerol:sn-glycerol-3-phosphate 3-phosphatidyltransferase (EC 2.7.8.5), encoded by kb|g.2127.peg.2825.
- 2-Methylbutyryl-CoA + ACP <=> CoA + H+ + 2-methylbutyryl-ACP in the cytosol_0. 2-methylbutanoyl-CoA:[acyl-carrier-protein] transferase (EC 2.3.1.0), encoded by kb|g.2127.peg.66 or kb|g.2127.peg.622 or kb|g.2127.peg.102 or kb|g.2127.peg.2596 or kb|g.2127.peg.3527.
- Malonyl-acyl-carrierprotein- + 2-methylbutyryl-ACP => CO2 + ACP + 4-methyl-3-oxo-hexanoyl-ACP in the cytosol_0. 4-methyl-3-oxo-hexanoyl-ACP:malonyl-[acyl-carrier-protein] C-acyltransferase (decarboxylating) (EC 2.3.1.0), encoded by (kb|g.2127.peg.3229) and (kb|g.2127.peg.2879 or kb|g.2127.peg.1186 or kb|g.2127.peg.1960).
- Isobutyryl-CoA + ACP <=> CoA + H+ + isobutyryl-ACP in the cytosol_0. 2-methylpropionyl-CoA:[acyl-carrier-protein] transferase (EC 2.3.1.0), encoded by kb|g.2127.peg.2596 or kb|g.2127.peg.3527 or kb|g.2127.peg.66 or kb|g.2127.peg.622 or kb|g.2127.peg.102.
- Malonyl-acyl-carrierprotein- + isobutyryl-ACP => CO2 + ACP + 4-methyl-3-oxo-pentanoyl-ACP in the cytosol_0. 2-methylpropionyl-ACP:malonyl-[acyl-carrier-protein] C-acyltransferase (decarboxylating) (EC 2.3.1.0), encoded by (kb|g.2127.peg.2879 or kb|g.2127.peg.1960 or kb|g.2127.peg.1186) and (kb|g.2127.peg.3229).
- CoA + 2 H+ + 14-methyl-hexa-decanoyl-ACP <=> fa12coa + ACP in the cytosol_0. 14-methyl-hexa-decanoyl-ACP:[acyl-carrier-protein] transferase (EC 2.3.1.0), encoded by kb|g.2127.peg.102 or kb|g.2127.peg.622 or kb|g.2127.peg.66 or kb|g.2127.peg.2596 or kb|g.2127.peg.3527.
- fa12coa + 1-anteisoheptadecanoyl-sn-glycerol 3-phosphate => CoA + H+ + 1,2-dianteisoheptadecanoyl-sn-glycerol 3-phosphate in the cytosol_0. anteisoheptadecanoyl-1-acylglycerol-3-phosphate O-acyltransferase (EC 2.3.1.51), encoded by kb|g.2127.peg.3158 or kb|g.2127.peg.3135.
- ATP + 1,2-Dianteisoheptadecanoyl-sn-glycerol <=> ADP + 1,2-dianteisoheptadecanoyl-sn-glycerol 3-phosphate in the cytosol_0. anteisoheptadecanoyl-Diacylglycerol kinase (EC 2.7.1.107), encoded by kb|g.2127.peg.3538.
- CTP + 1,2-dianteisoheptadecanoyl-sn-glycerol 3-phosphate <=> PPi + H+ + CDP-1,2-dianteisoheptadecanoylglycerol in the cytosol_0. anteisoheptadecanoyl-phosphatidate cytidylyltransferase (EC 2.7.7.41), encoded by kb|g.2127.peg.3241 or kb|g.2127.peg.912.
- Glycerol-3-phosphate + CDP-1,2-dianteisoheptadecanoylglycerol <=> CMP + Dianteisoheptadecanoylphosphatidylglycerophosphate in the cytosol_0. anteisoheptadecanoyl-CDPdiacylglycerol:sn-glycerol-3-phosphate 3-phosphatidyltransferase (EC 2.7.8.5), encoded by kb|g.2127.peg.2825.
- Dianteisoheptadecanoylphosphatidylglycerophosphate + H2O => Dianteisoheptadecanoylphosphatidylglycerol + H+ + Phosphate in the cytosol_0. anteisoheptadecanoyl-Phosphatidylglycerophosphate phosphohydrolase (EC 3.1.3.27), encoded by unknown gene.
- 2 Dianteisoheptadecanoylphosphatidylglycerol => Anteisoheptadecanoylcardiolipin (B. subtilis) + Glycerol in the cytosol_0. anteisoheptadecanoyl-cardiolipin synthase, encoded by unknown gene.
- L-Serine + CDP-1,2-dianteisoheptadecanoylglycerol => Dianteisoheptadecanoylphosphatidylserine + 2 H+ + CMP in the cytosol_0. anteisoheptadecanoyl-CDPdiacylglycerol-serine O-phosphatidyltransferase (EC 2.7.8.8), encoded by unknown gene.
- 2 H+ + Dianteisoheptadecanoylphosphatidylserine => CO2 + Dianteisoheptadecanoylphosphatidylethanolamine in the cytosol_0. anteisoheptadecanoyl-phosphatidylserine decarboxylase (EC 4.1.1.65), encoded by unknown gene.
- Glycerol-3-phosphate + fa12coa => CoA + 1-anteisoheptadecanoyl-sn-glycerol 3-phosphate in the cytosol_0. anteisoheptadecanoyl-glycerol-3-phosphate O-acyltransferase (EC 2.3.1.15), encoded by (kb|g.2127.peg.3068) and (kb|g.2127.peg.2157).
- CoA + 2 H+ + 12-methyl-tetra-decanoyl-ACP <=> fa4coa + ACP in the cytosol_0. 12-methyl-tetra-decanoyl-ACP:[acyl-carrier-protein] transferase (EC 2.3.1.0), encoded by kb|g.2127.peg.66 or kb|g.2127.peg.622 or kb|g.2127.peg.102 or kb|g.2127.peg.2596 or kb|g.2127.peg.3527.
- Glycerol-3-phosphate + fa4coa => CoA + 1-anteisopentadecanoyl-sn-glycerol 3-phosphate in the cytosol_0. anteisopentadecanoyl-glycerol-3-phosphate O-acyltransferase (EC 2.3.1.15), encoded by (kb|g.2127.peg.3068) and (kb|g.2127.peg.2157).
- fa4coa + 1-anteisopentadecanoyl-sn-glycerol 3-phosphate => CoA + H+ + 1,2-dianteisopentadecanoyl-sn-glycerol 3-phosphate in the cytosol_0. anteisopentadecanoyl-1-acylglycerol-3-phosphate O-acyltransferase (EC 2.3.1.51), encoded by kb|g.2127.peg.3135 or kb|g.2127.peg.3158.
- CTP + 1,2-dianteisopentadecanoyl-sn-glycerol 3-phosphate <=> PPi + H+ + CDP-1,2-dianteisopentadecanoylglycerol in the cytosol_0. anteisopentadecanoyl-phosphatidate cytidylyltransferase (EC 2.7.7.41), encoded by kb|g.2127.peg.3241 or kb|g.2127.peg.912.
- Glycerol-3-phosphate + CDP-1,2-dianteisopentadecanoylglycerol <=> CMP + Dianteisopentadecanoylphosphatidylglycerophosphate in the cytosol_0. anteisopentadecanoyl-CDPdiacylglycerol:sn-glycerol-3-phosphate 3-phosphatidyltransferase (EC 2.7.8.5), encoded by kb|g.2127.peg.2825.
- ATP + 1,2-Dianteisopentadecanoyl-sn-glycerol <=> ADP + 1,2-dianteisopentadecanoyl-sn-glycerol 3-phosphate in the cytosol_0. anteisopentadecanoyl-Diacylglycerol kinase (EC 2.7.1.107), encoded by kb|g.2127.peg.3538.
- CoA + 2 H+ + 12-methyl-tridecanoyl-ACP <=> fa1coa + ACP in the cytosol_0. 12-methyl-tridecanoyl-ACP:[acyl-carrier-protein] transferase (EC 2.3.1.0), encoded by kb|g.2127.peg.66 or kb|g.2127.peg.622 or kb|g.2127.peg.102 or kb|g.2127.peg.2596 or kb|g.2127.peg.3527.
- fa1coa + 1-isotetradecanoyl-sn-glycerol 3-phosphate => CoA + H+ + 1,2-diisotetradecanoyl-sn-glycerol 3-phosphate in the cytosol_0. isotetradecanoyl-1-acylglycerol-3-phosphate O-acyltransferase (EC 2.3.1.51), encoded by kb|g.2127.peg.3158 or kb|g.2127.peg.3135.
- CTP + 1,2-diisotetradecanoyl-sn-glycerol 3-phosphate <=> PPi + H+ + CDP-1,2-diisotetradecanoylglycerol in the cytosol_0. isotetradecanoyl-phosphatidate cytidylyltransferase (EC 2.7.7.41), encoded by kb|g.2127.peg.3241 or kb|g.2127.peg.912.
- Glycerol-3-phosphate + CDP-1,2-diisotetradecanoylglycerol <=> CMP + Diisotetradecanoylphosphatidylglycerophosphate in the cytosol_0. isotetradecanoyl-CDPdiacylglycerol:sn-glycerol-3-phosphate 3-phosphatidyltransferase (EC 2.7.8.5), encoded by kb|g.2127.peg.2825.
- ATP + 1,2-Diisotetradecanoyl-sn-glycerol <=> ADP + 1,2-diisotetradecanoyl-sn-glycerol 3-phosphate in the cytosol_0. isotetradecanoyl-Diacylglycerol kinase (EC 2.7.1.107), encoded by kb|g.2127.peg.3538.
- Glycerol-3-phosphate + fa1coa => CoA + 1-isotetradecanoyl-sn-glycerol 3-phosphate in the cytosol_0. isotetradecanoyl-glycerol-3-phosphate O-acyltransferase (EC 2.3.1.15), encoded by (kb|g.2127.peg.2157) and (kb|g.2127.peg.3068).
- CoA + 2 H+ + 15-methyl-hexa-decanoyl-ACP <=> fa11coa + ACP in the cytosol_0. 15-methyl-hexa-decanoyl-ACP:[acyl-carrier-protein] transferase (EC 2.3.1.0), encoded by kb|g.2127.peg.66 or kb|g.2127.peg.622 or kb|g.2127.peg.102 or kb|g.2127.peg.3527 or kb|g.2127.peg.2596.
- Glycerol-3-phosphate + fa11coa => CoA + 1-isoheptadecanoyl-sn-glycerol 3-phosphate in the cytosol_0. isoheptadecanoyl-glycerol-3-phosphate O-acyltransferase (EC 2.3.1.15), encoded by (kb|g.2127.peg.3068) and (kb|g.2127.peg.2157).
- fa11coa + 1-isoheptadecanoyl-sn-glycerol 3-phosphate => CoA + H+ + 1,2-diisoheptadecanoyl-sn-glycerol 3-phosphate in the cytosol_0. isoheptadecanoyl-1-acylglycerol-3-phosphate O-acyltransferase (EC 2.3.1.51), encoded by kb|g.2127.peg.3135 or kb|g.2127.peg.3158.
- ATP + 1,2-Diisoheptadecanoyl-sn-glycerol <=> ADP + 1,2-diisoheptadecanoyl-sn-glycerol 3-phosphate in the cytosol_0. isoheptadecanoyl-Diacylglycerol kinase (EC 2.7.1.107), encoded by kb|g.2127.peg.3538.
- CTP + 1,2-diisoheptadecanoyl-sn-glycerol 3-phosphate <=> PPi + H+ + CDP-1,2-diisoheptadecanoylglycerol in the cytosol_0. isoheptadecanoyl-phosphatidate cytidylyltransferase (EC 2.7.7.41), encoded by kb|g.2127.peg.3241 or kb|g.2127.peg.912.
- Glycerol-3-phosphate + CDP-1,2-diisoheptadecanoylglycerol <=> CMP + Diisoheptadecanoylphosphatidylglycerophosphate in the cytosol_0. isoheptadecanoyl-CDPdiacylglycerol:sn-glycerol-3-phosphate 3-phosphatidyltransferase (EC 2.7.8.5), encoded by kb|g.2127.peg.2825.
- H2O + Diisoheptadecanoylphosphatidylglycerophosphate => Phosphate + Diisoheptadecanoylphosphatidylglycerol + H+ in the cytosol_0. isoheptadecanoyl-Phosphatidylglycerophosphate phosphohydrolase (EC 3.1.3.27), encoded by unknown gene.
- 2 Diisoheptadecanoylphosphatidylglycerol => Glycerol + Isoheptadecanoylcardiolipin (B. subtilis) in the cytosol_0. isoheptadecanoyl-cardiolipin synthase, encoded by unknown gene.
- CDP-1,2-diisoheptadecanoylglycerol + L-Serine => 2 H+ + Diisoheptadecanoylphosphatidylserine + CMP in the cytosol_0. isoheptadecanoyl-CDPdiacylglycerol-serine O-phosphatidyltransferase (EC 2.7.8.8), encoded by unknown gene.
- 2 H+ + Diisoheptadecanoylphosphatidylserine => CO2 + Diisoheptadecanoylphosphatidylethanolamine in the cytosol_0. isoheptadecanoyl-phosphatidylserine decarboxylase (EC 4.1.1.65), encoded by unknown gene.
- Isovaleryl-CoA + ACP <=> CoA + H+ + isovaleryl-ACP in the cytosol_0. 3-methylbutanoyl-CoA:[acyl-carrier-protein] transferase (EC 2.3.1.0), encoded by kb|g.2127.peg.102 or kb|g.2127.peg.66 or kb|g.2127.peg.622 or kb|g.2127.peg.2596 or kb|g.2127.peg.3527.
- Malonyl-acyl-carrierprotein- + isovaleryl-ACP => CO2 + ACP + 5-methyl-3-oxo-hexanoyl-ACP in the cytosol_0. 3-methylbutanoyl-ACP:malonyl-[acyl-carrier-protein] C-acyltransferase (decarboxylating) (EC 2.3.1.0), encoded by (kb|g.2127.peg.3229) and (kb|g.2127.peg.2879 or kb|g.2127.peg.1186 or kb|g.2127.peg.1960).
- 2 NADP + Myristoyl-ACP + H2O + CO2 + ACP => 2 NADPH + 2 H+ + Malonyl-acyl-carrierprotein- + Dodecanoyl-ACP in the cytosol_0. fatty-acyl-ACP synthase (n-C14:0ACP), mitochondrial, encoded by unknown gene.
- H+ + Dodecanoyl-ACP + 1-dodecanoyl-sn-glycerol 3-phosphate => ACP + 1,2-didodecanoyl-sn-glycerol 3-phosphate in the cytosol_0. 1-tetradecanoyl-sn-glycerol 3-phosphate O-acyltransferase (n-C12:0) (EC 2.3.1.51), encoded by kb|g.2127.peg.3158 or kb|g.2127.peg.3135.
- CTP + 1,2-didodecanoyl-sn-glycerol 3-phosphate <=> PPi + H+ + CDP-1,2-didodecanoylglycerol in the cytosol_0. CDP-diacylglycerol synthetase (n-C12:0) (EC 2.7.7.41), encoded by kb|g.2127.peg.912 or kb|g.2127.peg.3241.
- Glycerol-3-phosphate + CDP-1,2-didodecanoylglycerol <=> CMP + Phosphatidylglycerophosphate didodecanoyl in the cytosol_0. Phosphatidylglycerol synthase (n-C12:0) (EC 2.7.8.5), encoded by kb|g.2127.peg.2825.
- ATP + 1,2-Diacyl-sn-glycerol didodecanoyl <=> ADP + 1,2-didodecanoyl-sn-glycerol 3-phosphate in the cytosol_0. diacylglycerol kinase (n-C12:0) (EC 2.7.1.107), encoded by kb|g.2127.peg.3538.
- Glycerol-3-phosphate + Dodecanoyl-ACP => ACP + 1-dodecanoyl-sn-glycerol 3-phosphate in the cytosol_0. glycerol-3-phosphate acyltransferase (C12:0) (EC 2.3.1.15), encoded by (kb|g.2127.peg.2157) and (kb|g.2127.peg.3068).